AGORA2 Escherichia coli MP021017 1: Tetrahydrobiopterin metabolism
Organism: Escherichia coli MP021017 1
3 reactions and 2 genes.

- 6,7-dihydrobiopterin + H+ + NADH -> NAD+ + 5,6,7,8-tetrahydrobiopterin in the cytosol. 6, 7-Dihydropteridine Reductase (EC 1.5.1.34), encoded by ECMP0210171_RS03520. MetaNetX MNXR97436.
- GTP + H2O -> 7,8-dihydroneopterin 3-triphosphate(4-) + Formate + H+ in the cytosol. GTP Cyclohydrolase I (EC 3.5.4.16), encoded by 1116057.3.2624_1.peg. Rhea 17476; KEGG R00424; MetaNetX MNXR100453.
- 6,7-dihydrobiopterin + H+ + NADPH -> NADP+ + 5,6,7,8-tetrahydrobiopterin in the cytosol. NADPH:6, 7-Dihydropteridine Oxidoreductase Ec:1.5.1.34, encoded by ECMP0210171_RS03520. MetaNetX MNXR105334.

Genes: ECMP0210171_RS03520, 1116057.3.2624_1.peg